A KEGG organism pathway
Organism: Serratia plymuthica 4Rx13 (Prokaryotes > Bacteria > Enterobacteria > Serratia)
Genes are placed on KEGG's reference pathway by orthology. The organism may not use every step.

[Reaction sequence 1]
1. D-Glyceraldehyde 3-phosphate + Pyruvate <=> 1-Deoxy-D-xylulose 5-phosphate. Pyruvate + D-Glyceraldehyde 3-phosphate <=> 1-Deoxy-D-xylulose 5-phosphate + CO2 (R05636, EC 2.2.1.7). Catalysed by 1-deoxy-D-xylulose-5-phosphate synthase: dxs1 (SOD_c09180), dxs (SOD_c20770).
2. 1-Deoxy-D-xylulose 5-phosphate => 2-C-Methyl-D-erythritol 4-phosphate. 2-C-Methyl-D-erythritol 4-phosphate + NADP+ <=> 1-Deoxy-D-xylulose 5-phosphate + NADPH + H+ (R05688, EC 1.1.1.267). Catalysed by 1-deoxy-D-xylulose-5-phosphate reductoisomerase: dxr (SOD_c37510).
3. 2-C-Methyl-D-erythritol 4-phosphate => 4-(Cytidine 5'-diphospho)-2-C-methyl-D-erythritol. 2-C-Methyl-D-erythritol 4-phosphate + CTP <=> 4-(Cytidine 5'-diphospho)-2-C-methyl-D-erythritol + Diphosphate (R05633, EC 2.7.7.60). Catalysed by 2-C-methyl-D-erythritol 4-phosphate cytidylyltransferase: ispD (SOD_c06890).
4. 4-(Cytidine 5'-diphospho)-2-C-methyl-D-erythritol => 2-Phospho-4-(cytidine 5'-diphospho)-2-C-methyl-D-erythritol. 4-(Cytidine 5'-diphospho)-2-C-methyl-D-erythritol + ATP <=> 2-Phospho-4-(cytidine 5'-diphospho)-2-C-methyl-D-erythritol + ADP (R05634, EC 2.7.1.148). Catalysed by 4-diphosphocytidyl-2-C-methyl-D-erythritol kinase: ispE (SOD_c18190).
5. 2-Phospho-4-(cytidine 5'-diphospho)-2-C-methyl-D-erythritol => 2-C-Methyl-D-erythritol 2,4-cyclodiphosphate. 2-Phospho-4-(cytidine 5'-diphospho)-2-C-methyl-D-erythritol <=> 2-C-Methyl-D-erythritol 2,4-cyclodiphosphate + CMP (R05637, EC 4.6.1.12). Catalysed by 2-C-methyl-D-erythritol 2,4-cyclodiphosphate synthase: ispF (SOD_c06900).
6. 2-C-Methyl-D-erythritol 2,4-cyclodiphosphate => 1-Hydroxy-2-methyl-2-butenyl 4-diphosphate. 2-C-Methyl-D-erythritol 2,4-cyclodiphosphate + 2 Reduced ferredoxin <=> 1-Hydroxy-2-methyl-2-butenyl 4-diphosphate + H2O + 2 Oxidized ferredoxin (R08689, EC 1.17.7.1). Catalysed by (E)-4-hydroxy-3-methylbut-2-enyl-diphosphate synthase: ispG (SOD_c35430). Alternatively: 1-Hydroxy-2-methyl-2-butenyl 4-diphosphate + H2O + Oxidized flavodoxin <=> 2-C-Methyl-D-erythritol 2,4-cyclodiphosphate + Reduced flavodoxin (R10859, EC 1.17.7.3). Catalysed by (E)-4-hydroxy-3-methylbut-2-enyl-diphosphate synthase: ispG.
7. 1-Hydroxy-2-methyl-2-butenyl 4-diphosphate => Isopentenyl diphosphate. 1-Hydroxy-2-methyl-2-butenyl 4-diphosphate + 2 Reduced ferredoxin + 2 H+ <=> Isopentenyl diphosphate + 2 Oxidized ferredoxin + H2O (R05884, EC 1.17.7.4). Catalysed by 4-hydroxy-3-methylbut-2-en-1-yl diphosphate reductase: ispH (SOD_c05730).
8. Isopentenyl diphosphate <=> Dimethylallyl diphosphate (R01123, EC 5.3.3.2). Catalysed by isopentenyl-diphosphate Delta-isomerase: idi (SOD_c20170), SOD_c20780.

[Reaction sequence 2 (genes listed for only part of it)]
1. Dimethylallyl diphosphate + Isopentenyl diphosphate => Geranyl diphosphate. Dimethylallyl diphosphate + Isopentenyl diphosphate <=> Diphosphate + Geranyl diphosphate (R01658, EC 2.5.1.1). Catalysed by farnesyl diphosphate synthase: ispA (SOD_c09190).
2. Geranyl diphosphate + Isopentenyl diphosphate => trans,trans-Farnesyl diphosphate. Geranyl diphosphate + Isopentenyl diphosphate <=> Diphosphate + trans,trans-Farnesyl diphosphate (R02003, EC 2.5.1.10). Catalysed by farnesyl diphosphate synthase: ispA.
3. trans,trans-Farnesyl diphosphate + Isopentenyl diphosphate => Geranylgeranyl diphosphate. Reaction R02061. No gene is listed for this step.

[Further reactions]
- trans-Anhydromevalonate 5-phosphate => Isopentenyl phosphate. trans-Anhydromevalonate 5-phosphate <=> Isopentenyl phosphate + CO2 (R12895, EC 4.1.1.126). Catalysed by flavin prenyltransferase: ubiX (SOD_c32430).
- 1-Hydroxy-2-methyl-2-butenyl 4-diphosphate => Dimethylallyl diphosphate. Dimethylallyl diphosphate + 2 Oxidized ferredoxin + H2O <=> 1-Hydroxy-2-methyl-2-butenyl 4-diphosphate + 2 Reduced ferredoxin + 2 H+ (R08210, EC 1.17.7.4). Catalysed by 4-hydroxy-3-methylbut-2-en-1-yl diphosphate reductase: ispH.
- trans,trans-Farnesyl diphosphate => di-trans,poly-cis-Undecaprenyl diphosphate. trans,trans-Farnesyl diphosphate + 8 Isopentenyl diphosphate <=> di-trans,poly-cis-Undecaprenyl diphosphate + 8 Diphosphate (R06447, EC 2.5.1.31). Catalysed by undecaprenyl diphosphate synthase: uppS (SOD_c37500).
- trans,trans-Farnesyl diphosphate => all-trans-Octaprenyl diphosphate. trans,trans-Farnesyl diphosphate + 5 Isopentenyl diphosphate <=> all-trans-Octaprenyl diphosphate + 5 Diphosphate (R09248, EC 2.5.1.90). Catalysed by octaprenyl-diphosphate synthase: ispB (SOD_c03460).

Name of this pathway: Terpenoid backbone biosynthesis - Serratia plymuthica 4Rx13
KEGG pathway srl00900
Class: Metabolism > Metabolism of terpenoids and polyketides

[Modules complete in this genome]
- C10-C20 isoprenoid biosynthesis, bacteria (M00364)
- C5 isoprenoid biosynthesis, non-mevalonate pathway (M00096)
